# Fatty acid metabolism - Iodobacter ciconiae
KEGG pathway iod01212
Organism: Iodobacter ciconiae (Prokaryotes > Bacteria > Betaproteobacteria > Iodobacter)
Projected from a reference pathway through KEGG orthologs, so not all of it need apply to this organism.
Class: Pathway map

Fatty acid biosynthesis, elongation (module M00083, complete in this genome):
(1) Acetyl-[acyl-carrier protein] + Malonyl-[acyl-carrier protein] => Acetoacetyl-[acp]. Acetyl-[acyl-carrier protein] + Malonyl-[acyl-carrier protein] <=> Acetoacetyl-[acp] + CO2 + Acyl-carrier protein (R04355, EC 2.3.1.179, 2.3.1.41). Catalysed by 3-oxoacyl-[acyl-carrier-protein] synthase I: EJO50_07320; 3-oxoacyl-[acyl-carrier-protein] synthase II: EJO50_07335, fabF (EJO50_15825).
(2) Acetoacetyl-[acp] => (3R)-3-Hydroxybutanoyl-[acyl-carrier protein]. (3R)-3-Hydroxybutanoyl-[acyl-carrier protein] + NADP+ <=> Acetoacetyl-[acp] + NADPH + H+ (R04533, EC 1.1.1.100). Catalysed by 3-oxoacyl-[acyl-carrier protein] reductase: EJO50_03810, fabG (EJO50_07330), fabG (EJO50_15815).
(3) (3R)-3-Hydroxybutanoyl-[acyl-carrier protein] => But-2-enoyl-[acyl-carrier protein]. (3R)-3-Hydroxybutanoyl-[acyl-carrier protein] <=> But-2-enoyl-[acyl-carrier protein] + H2O (R04428, EC 4.2.1.59). Catalysed by 3-hydroxyacyl-[acyl-carrier-protein] dehydratase: fabZ (EJO50_06380).
(4) But-2-enoyl-[acyl-carrier protein] => Butyryl-[acp]. Butyryl-[acp] + NAD+ <=> But-2-enoyl-[acyl-carrier protein] + NADH + H+ (R04429, EC 1.3.1.9). Catalysed by enoyl-[acyl-carrier protein] reductase I: EJO50_09770, fabI (EJO50_14900). Alternatively: Butyryl-[acp] + NADP+ <=> But-2-enoyl-[acyl-carrier protein] + NADPH + H+ (R04430, EC 1.3.1.10). Catalysed by enoyl-[acyl-carrier protein] reductase I: EJO50_09770, fabI.
(5) Butyryl-[acp] + Malonyl-[acyl-carrier protein] => 3-Oxohexanoyl-[acp]. Butyryl-[acp] + Malonyl-[acyl-carrier protein] <=> 3-Oxohexanoyl-[acp] + CO2 + Acyl-carrier protein (R04952, EC 2.3.1.179, 2.3.1.41). Catalysed by 3-oxoacyl-[acyl-carrier-protein] synthase I: EJO50_07320; 3-oxoacyl-[acyl-carrier-protein] synthase II: EJO50_07335, fabF.
(6) 3-Oxohexanoyl-[acp] => (3R)-3-Hydroxyhexanoyl-[acyl-carrier protein]. (3R)-3-Hydroxyhexanoyl-[acyl-carrier protein] + NADP+ <=> 3-Oxohexanoyl-[acp] + NADPH + H+ (R04953, EC 1.1.1.100). Catalysed by 3-oxoacyl-[acyl-carrier protein] reductase: EJO50_03810, fabG.
(7) (3R)-3-Hydroxyhexanoyl-[acyl-carrier protein] => trans-Hex-2-enoyl-[acp]. (3R)-3-Hydroxyhexanoyl-[acyl-carrier protein] <=> trans-Hex-2-enoyl-[acp] + H2O (R04954, EC 4.2.1.59). Catalysed by 3-hydroxyacyl-[acyl-carrier-protein] dehydratase: fabZ.
(8) trans-Hex-2-enoyl-[acp] => Hexanoyl-[acp]. Hexanoyl-[acp] + NAD+ <=> trans-Hex-2-enoyl-[acp] + NADH + H+ (R04955, EC 1.3.1.9). Catalysed by enoyl-[acyl-carrier protein] reductase I: EJO50_09770, fabI. Alternatively: Hexanoyl-[acp] + NADP+ <=> trans-Hex-2-enoyl-[acp] + NADPH + H+ (R04956, EC 1.3.1.10). Catalysed by enoyl-[acyl-carrier protein] reductase I: EJO50_09770, fabI.
(9) Hexanoyl-[acp] + Malonyl-[acyl-carrier protein] => 3-Oxooctanoyl-[acp]. Hexanoyl-[acp] + Malonyl-[acyl-carrier protein] <=> 3-Oxooctanoyl-[acp] + CO2 + Acyl-carrier protein (R04957, EC 2.3.1.179, 2.3.1.41). Catalysed by 3-oxoacyl-[acyl-carrier-protein] synthase I: EJO50_07320; 3-oxoacyl-[acyl-carrier-protein] synthase II: EJO50_07335, fabF.
(10) 3-Oxooctanoyl-[acp] => (3R)-3-Hydroxyoctanoyl-[acyl-carrier protein]. (3R)-3-Hydroxyoctanoyl-[acyl-carrier protein] + NADP+ <=> 3-Oxooctanoyl-[acp] + NADPH + H+ (R04536, EC 1.1.1.100). Catalysed by 3-oxoacyl-[acyl-carrier protein] reductase: EJO50_03810, fabG.
(11) (3R)-3-Hydroxyoctanoyl-[acyl-carrier protein] => trans-Oct-2-enoyl-[acp]. (3R)-3-Hydroxyoctanoyl-[acyl-carrier protein] <=> trans-Oct-2-enoyl-[acp] + H2O (R04537, EC 4.2.1.59). Catalysed by 3-hydroxyacyl-[acyl-carrier-protein] dehydratase: fabZ.
(12) trans-Oct-2-enoyl-[acp] => Octanoyl-[acp]. Octanoyl-[acp] + NAD+ <=> trans-Oct-2-enoyl-[acp] + NADH + H+ (R04958, EC 1.3.1.9). Catalysed by enoyl-[acyl-carrier protein] reductase I: EJO50_09770, fabI. Alternatively: Octanoyl-[acp] + NADP+ <=> trans-Oct-2-enoyl-[acp] + NADPH + H+ (R04959, EC 1.3.1.10). Catalysed by enoyl-[acyl-carrier protein] reductase I: EJO50_09770, fabI.
(13) Octanoyl-[acp] + Malonyl-[acyl-carrier protein] => 3-Oxodecanoyl-[acp]. Octanoyl-[acp] + Malonyl-[acyl-carrier protein] <=> 3-Oxodecanoyl-[acp] + CO2 + Acyl-carrier protein (R04960, EC 2.3.1.179, 2.3.1.41). Catalysed by 3-oxoacyl-[acyl-carrier-protein] synthase I: EJO50_07320; 3-oxoacyl-[acyl-carrier-protein] synthase II: EJO50_07335, fabF.
(14) 3-Oxodecanoyl-[acp] => (3R)-3-Hydroxydecanoyl-[acyl-carrier protein]. (3R)-3-Hydroxydecanoyl-[acyl-carrier protein] + NADP+ <=> 3-Oxodecanoyl-[acp] + NADPH (R04534, EC 1.1.1.100). Catalysed by 3-oxoacyl-[acyl-carrier protein] reductase: EJO50_03810, fabG.
(15) (3R)-3-Hydroxydecanoyl-[acyl-carrier protein] => trans-Dec-2-enoyl-[acp]. (3R)-3-Hydroxydecanoyl-[acyl-carrier protein] <=> trans-Dec-2-enoyl-[acp] + H2O (R04535, EC 4.2.1.59). Catalysed by 3-hydroxyacyl-[acyl-carrier-protein] dehydratase: fabZ.
(16) trans-Dec-2-enoyl-[acp] => Decanoyl-[acp]. Decanoyl-[acp] + NAD+ <=> trans-Dec-2-enoyl-[acp] + NADH + H+ (R04961, EC 1.3.1.9). Catalysed by enoyl-[acyl-carrier protein] reductase I: EJO50_09770, fabI. Alternatively: Decanoyl-[acp] + NADP+ <=> trans-Dec-2-enoyl-[acp] + NADPH + H+ (R04962, EC 1.3.1.10). Catalysed by enoyl-[acyl-carrier protein] reductase I: EJO50_09770, fabI.
(17) Decanoyl-[acp] + Malonyl-[acyl-carrier protein] => 3-Oxododecanoyl-[acp]. Decanoyl-[acp] + Malonyl-[acyl-carrier protein] <=> 3-Oxododecanoyl-[acp] + CO2 + Acyl-carrier protein (R04963, EC 2.3.1.179, 2.3.1.41). Catalysed by 3-oxoacyl-[acyl-carrier-protein] synthase I: EJO50_07320; 3-oxoacyl-[acyl-carrier-protein] synthase II: EJO50_07335, fabF.
(18) 3-Oxododecanoyl-[acp] => (3R)-3-Hydroxydodecanoyl-[acyl-carrier protein]. (3R)-3-Hydroxydodecanoyl-[acyl-carrier protein] + NADP+ <=> 3-Oxododecanoyl-[acp] + NADPH + H+ (R04964, EC 1.1.1.100). Catalysed by 3-oxoacyl-[acyl-carrier protein] reductase: EJO50_03810, fabG.
(19) (3R)-3-Hydroxydodecanoyl-[acyl-carrier protein] => trans-Dodec-2-enoyl-[acp]. (3R)-3-Hydroxydodecanoyl-[acyl-carrier protein] <=> trans-Dodec-2-enoyl-[acp] + H2O (R04965, EC 4.2.1.59). Catalysed by 3-hydroxyacyl-[acyl-carrier-protein] dehydratase: fabZ.
(20) trans-Dodec-2-enoyl-[acp] => Dodecanoyl-[acyl-carrier protein]. Dodecanoyl-[acyl-carrier protein] + NAD+ <=> trans-Dodec-2-enoyl-[acp] + NADH + H+ (R04724, EC 1.3.1.9). Catalysed by enoyl-[acyl-carrier protein] reductase I: EJO50_09770, fabI. Alternatively: Dodecanoyl-[acyl-carrier protein] + NADP+ <=> trans-Dodec-2-enoyl-[acp] + NADPH + H+ (R04725, EC 1.3.1.10). Catalysed by enoyl-[acyl-carrier protein] reductase I: EJO50_09770, fabI.
(21) Dodecanoyl-[acyl-carrier protein] + Malonyl-[acyl-carrier protein] => 3-Oxotetradecanoyl-[acp]. Dodecanoyl-[acyl-carrier protein] + Malonyl-[acyl-carrier protein] <=> 3-Oxotetradecanoyl-[acp] + CO2 + Acyl-carrier protein (R04726, EC 2.3.1.179, 2.3.1.41). Catalysed by 3-oxoacyl-[acyl-carrier-protein] synthase I: EJO50_07320; 3-oxoacyl-[acyl-carrier-protein] synthase II: EJO50_07335, fabF.
(22) 3-Oxotetradecanoyl-[acp] => (3R)-3-Hydroxytetradecanoyl-[acyl-carrier protein]. (3R)-3-Hydroxytetradecanoyl-[acyl-carrier protein] + NADP+ <=> 3-Oxotetradecanoyl-[acp] + NADPH + H+ (R04566, EC 1.1.1.100). Catalysed by 3-oxoacyl-[acyl-carrier protein] reductase: EJO50_03810, fabG.
(23) (3R)-3-Hydroxytetradecanoyl-[acyl-carrier protein] => trans-Tetradec-2-enoyl-[acp]. (3R)-3-Hydroxytetradecanoyl-[acyl-carrier protein] <=> trans-Tetradec-2-enoyl-[acp] + H2O (R04568, EC 4.2.1.59). Catalysed by 3-hydroxyacyl-[acyl-carrier-protein] dehydratase: fabZ.
(24) trans-Tetradec-2-enoyl-[acp] => Tetradecanoyl-[acp]. Tetradecanoyl-[acp] + NAD+ <=> trans-Tetradec-2-enoyl-[acp] + NADH + H+ (R04966, EC 1.3.1.9). Catalysed by enoyl-[acyl-carrier protein] reductase I: EJO50_09770, fabI. Alternatively: Tetradecanoyl-[acp] + NADP+ <=> trans-Tetradec-2-enoyl-[acp] + NADPH + H+ (R04967, EC 1.3.1.10). Catalysed by enoyl-[acyl-carrier protein] reductase I: EJO50_09770, fabI.
(25) Tetradecanoyl-[acp] + Malonyl-[acyl-carrier protein] => 3-Oxohexadecanoyl-[acp]. Tetradecanoyl-[acp] + Malonyl-[acyl-carrier protein] <=> 3-Oxohexadecanoyl-[acp] + CO2 + Acyl-carrier protein (R04968, EC 2.3.1.179, 2.3.1.41). Catalysed by 3-oxoacyl-[acyl-carrier-protein] synthase I: EJO50_07320; 3-oxoacyl-[acyl-carrier-protein] synthase II: EJO50_07335, fabF.
(26) 3-Oxohexadecanoyl-[acp] => (3R)-3-Hydroxypalmitoyl-[acyl-carrier protein]. (3R)-3-Hydroxypalmitoyl-[acyl-carrier protein] + NADP+ <=> 3-Oxohexadecanoyl-[acp] + NADPH + H+ (R04543, EC 1.1.1.100). Catalysed by 3-oxoacyl-[acyl-carrier protein] reductase: EJO50_03810, fabG.
(27) (3R)-3-Hydroxypalmitoyl-[acyl-carrier protein] => trans-Hexadec-2-enoyl-[acp]. (3R)-3-Hydroxypalmitoyl-[acyl-carrier protein] <=> trans-Hexadec-2-enoyl-[acp] + H2O (R04544, EC 4.2.1.59). Catalysed by 3-hydroxyacyl-[acyl-carrier-protein] dehydratase: fabZ.
(28) trans-Hexadec-2-enoyl-[acp] => Hexadecanoyl-[acp]. Hexadecanoyl-[acp] + NAD+ <=> trans-Hexadec-2-enoyl-[acp] + NADH + H+ (R04969, EC 1.3.1.9). Catalysed by enoyl-[acyl-carrier protein] reductase I: EJO50_09770, fabI. Alternatively: Hexadecanoyl-[acp] + NADP+ <=> trans-Hexadec-2-enoyl-[acp] + NADPH + H+ (R04970, EC 1.3.1.10). Catalysed by enoyl-[acyl-carrier protein] reductase I: EJO50_09770, fabI.

Fatty acid biosynthesis, initiation (module M00082, complete in this genome):
(1) Acetyl-CoA => Malonyl-CoA. ATP + Acetyl-CoA + HCO3- <=> ADP + Orthophosphate + Malonyl-CoA (R00742, EC 6.4.1.2). Catalysed by acetyl-CoA carboxylase, biotin carboxylase subunit: accC (EJO50_01035); acetyl-CoA carboxylase carboxyl transferase subunit alpha: EJO50_05195; acetyl-CoA carboxylase carboxyl transferase subunit beta: EJO50_06930; acetyl-CoA carboxylase biotin carboxyl carrier protein: EJO50_01040.
(2) Malonyl-CoA => Malonyl-[acyl-carrier protein]. Malonyl-CoA + Acyl-carrier protein <=> CoA + Malonyl-[acyl-carrier protein] (R01626, EC 2.3.1.39). Catalysed by [acyl-carrier-protein] S-malonyltransferase: fabD (EJO50_15810).
(3) From the substrate of step 1: Acetyl-CoA => Acetyl-[acyl-carrier protein]. Reaction R01624. No gene is listed for this step.
(4) Acetyl-[acyl-carrier protein] + Malonyl-[acyl-carrier protein] => Acetoacetyl-[acp]. Reaction R04355 (EJO50_07320, EJO50_07335, fabF), as in step 1 of module M00083.
  Alternative to steps 3-4: Acetyl-CoA + Malonyl-[acyl-carrier protein] => Acetoacetyl-[acp]. Acetyl-CoA + Malonyl-[acyl-carrier protein] <=> Acetoacetyl-[acp] + CoA + CO2 (R10707, EC 2.3.1.180). Catalysed by 3-oxoacyl-[acyl-carrier-protein] synthase III: EJO50_15805.

beta-Oxidation (module M00087, partly present):
(1) Palmitoyl-CoA => trans-Hexadec-2-enoyl-CoA. Palmitoyl-CoA + FAD <=> trans-Hexadec-2-enoyl-CoA + FADH2 (R01279, EC 1.3.99.-). Catalysed by acyl-CoA dehydrogenase: EJO50_08590.
(2) trans-Hexadec-2-enoyl-CoA <=> (S)-3-Hydroxyhexadecanoyl-CoA. Reaction R04738. No gene is listed for this step.
(3) (S)-3-Hydroxyhexadecanoyl-CoA <=> 3-Oxopalmitoyl-CoA. (S)-3-Hydroxyhexadecanoyl-CoA + NAD+ <=> 3-Oxopalmitoyl-CoA + NADH + H+ (R04737, EC 1.1.1.35). Catalysed by 3-hydroxyacyl-CoA dehydrogenase: EJO50_08580.
(4) 3-Oxopalmitoyl-CoA <=> Tetradecanoyl-CoA + Acetyl-CoA. Tetradecanoyl-CoA + Acetyl-CoA <=> CoA + 3-Oxopalmitoyl-CoA (R03991, EC 2.3.1.16). Catalysed by acetyl-CoA acyltransferase: EJO50_08575.
(5) Tetradecanoyl-CoA => trans-Tetradec-2-enoyl-CoA. Tetradecanoyl-CoA + FAD <=> trans-Tetradec-2-enoyl-CoA + FADH2 (R03990, EC 1.3.99.-). Catalysed by acyl-CoA dehydrogenase: EJO50_08590.
(6) trans-Tetradec-2-enoyl-CoA <=> (S)-3-Hydroxytetradecanoyl-CoA. Reaction R04740. No gene is listed for this step.
(7) (S)-3-Hydroxytetradecanoyl-CoA <=> 3-Oxotetradecanoyl-CoA. (S)-3-Hydroxytetradecanoyl-CoA + NAD+ <=> 3-Oxotetradecanoyl-CoA + NADH (R04739, EC 1.1.1.35). Catalysed by 3-hydroxyacyl-CoA dehydrogenase: EJO50_08580.
(8) 3-Oxotetradecanoyl-CoA <=> Lauroyl-CoA + Acetyl-CoA. Lauroyl-CoA + Acetyl-CoA <=> CoA + 3-Oxotetradecanoyl-CoA (R03858, EC 2.3.1.16). Catalysed by acetyl-CoA acyltransferase: EJO50_08575.
(9) Lauroyl-CoA => 2-trans-Dodecenoyl-CoA. Lauroyl-CoA + FAD <=> 2-trans-Dodecenoyl-CoA + FADH2 (R03857, EC 1.3.99.-). Catalysed by acyl-CoA dehydrogenase: EJO50_08590.
(10) 2-trans-Dodecenoyl-CoA <=> (S)-3-Hydroxydodecanoyl-CoA. Reaction R04170. No gene is listed for this step.
(11) (S)-3-Hydroxydodecanoyl-CoA <=> 3-Oxododecanoyl-CoA. (S)-3-Hydroxydodecanoyl-CoA + NAD+ <=> 3-Oxododecanoyl-CoA + NADH + H+ (R04741, EC 1.1.1.35). Catalysed by 3-hydroxyacyl-CoA dehydrogenase: EJO50_08580.
(12) 3-Oxododecanoyl-CoA <=> Decanoyl-CoA + Acetyl-CoA. Decanoyl-CoA + Acetyl-CoA <=> CoA + 3-Oxododecanoyl-CoA (R04742, EC 2.3.1.16). Catalysed by acetyl-CoA acyltransferase: EJO50_08575.
(13) Decanoyl-CoA => trans-Dec-2-enoyl-CoA. Decanoyl-CoA + FAD <=> trans-Dec-2-enoyl-CoA + FADH2 (R04754, EC 1.3.99.-). Catalysed by acyl-CoA dehydrogenase: EJO50_08590.
(14) trans-Dec-2-enoyl-CoA <=> (S)-Hydroxydecanoyl-CoA. Reaction R04744. No gene is listed for this step.
(15) (S)-Hydroxydecanoyl-CoA <=> 3-Oxodecanoyl-CoA. (S)-Hydroxydecanoyl-CoA + NAD+ <=> 3-Oxodecanoyl-CoA + NADH + H+ (R04743, EC 1.1.1.35). Catalysed by 3-hydroxyacyl-CoA dehydrogenase: EJO50_08580.
(16) 3-Oxodecanoyl-CoA <=> Octanoyl-CoA + Acetyl-CoA. Octanoyl-CoA + Acetyl-CoA <=> CoA + 3-Oxodecanoyl-CoA (R03778, EC 2.3.1.16). Catalysed by acetyl-CoA acyltransferase: EJO50_08575.
(17) Octanoyl-CoA => trans-Oct-2-enoyl-CoA. Octanoyl-CoA + FAD <=> trans-Oct-2-enoyl-CoA + FADH2 (R03777, EC 1.3.99.-). Catalysed by acyl-CoA dehydrogenase: EJO50_08590.
(18) trans-Oct-2-enoyl-CoA <=> (S)-3-Hydroxyoctanoyl-CoA. Reaction R04746. No gene is listed for this step.
(19) (S)-3-Hydroxyoctanoyl-CoA <=> 3-Oxooctanoyl-CoA. (S)-3-Hydroxyoctanoyl-CoA + NAD+ <=> 3-Oxooctanoyl-CoA + NADH + H+ (R04745, EC 1.1.1.35). Catalysed by 3-hydroxyacyl-CoA dehydrogenase: EJO50_08580.
(20) 3-Oxooctanoyl-CoA <=> Hexanoyl-CoA + Acetyl-CoA. Hexanoyl-CoA + Acetyl-CoA <=> CoA + 3-Oxooctanoyl-CoA (R04747, EC 2.3.1.16). Catalysed by acetyl-CoA acyltransferase: EJO50_08575.
(21) Hexanoyl-CoA => trans-Hex-2-enoyl-CoA. Hexanoyl-CoA + FAD <=> trans-Hex-2-enoyl-CoA + FADH2 (R04751, EC 1.3.99.-). Catalysed by acyl-CoA dehydrogenase: EJO50_08590.
(22) trans-Hex-2-enoyl-CoA <=> (S)-Hydroxyhexanoyl-CoA. Reaction R04749. No gene is listed for this step.
(23) (S)-Hydroxyhexanoyl-CoA <=> 3-Oxohexanoyl-CoA. (S)-Hydroxyhexanoyl-CoA + NAD+ <=> 3-Oxohexanoyl-CoA + NADH + H+ (R04748, EC 1.1.1.35). Catalysed by 3-hydroxyacyl-CoA dehydrogenase: EJO50_08580.
(24) 3-Oxohexanoyl-CoA <=> Butanoyl-CoA + Acetyl-CoA. Acetyl-CoA + Butanoyl-CoA <=> CoA + 3-Oxohexanoyl-CoA (R01177, EC 2.3.1.16, 2.3.1.9). Catalysed by acetyl-CoA C-acetyltransferase: EJO50_03185, EJO50_09360; acetyl-CoA acyltransferase: EJO50_08575.
(25) Butanoyl-CoA <=> Crotonoyl-CoA. Butanoyl-CoA + FAD <=> FADH2 + Crotonoyl-CoA (R01175, EC 1.3.99.-). Catalysed by acyl-CoA dehydrogenase: EJO50_08590.
(26) Crotonoyl-CoA <=> (S)-3-Hydroxybutanoyl-CoA. Reaction R03026. No gene is listed for this step.
(27) (S)-3-Hydroxybutanoyl-CoA <=> Acetoacetyl-CoA. (S)-3-Hydroxybutanoyl-CoA + NAD+ <=> Acetoacetyl-CoA + NADH + H+ (R01975, EC 1.1.1.35). Catalysed by 3-hydroxyacyl-CoA dehydrogenase: EJO50_08580.
(28) Acetoacetyl-CoA <=> Acetyl-CoA. 2 Acetyl-CoA <=> CoA + Acetoacetyl-CoA (R00238, EC 2.3.1.16, 2.3.1.9). Catalysed by acetyl-CoA C-acetyltransferase: EJO50_03185, EJO50_09360; acetyl-CoA acyltransferase: EJO50_08575.

Further reactions:
  Hexadecanoyl-[acp] => 3-Oxostearoyl-[acp]. Hexadecanoyl-[acp] + Malonyl-[acyl-carrier protein] <=> 3-Oxostearoyl-[acp] + Acyl-carrier protein + CO2 (R07762, EC 2.3.1.179, 2.3.1.41). Catalysed by 3-oxoacyl-[acyl-carrier-protein] synthase I: EJO50_07320; 3-oxoacyl-[acyl-carrier-protein] synthase II: EJO50_07335, fabF.
  3-Oxostearoyl-[acp] => (3R)-3-Hydroxyoctadecanoyl-[acyl-carrier protein]. 3-Oxostearoyl-[acp] + NADPH + H+ <=> (3R)-3-Hydroxyoctadecanoyl-[acyl-carrier protein] + NADP+ (R07763, EC 1.1.1.100). Catalysed by 3-oxoacyl-[acyl-carrier protein] reductase: EJO50_03810, fabG.
  (3R)-3-Hydroxyoctadecanoyl-[acyl-carrier protein] => (2E)-Octadecenoyl-[acp]. (3R)-3-Hydroxyoctadecanoyl-[acyl-carrier protein] <=> (2E)-Octadecenoyl-[acp] + H2O (R07764, EC 2.3.1.-, 4.2.1.-). Catalysed by 3-hydroxyacyl-[acyl-carrier-protein] dehydratase: fabZ.
  (2E)-Octadecenoyl-[acp] => Octadecanoyl-[acyl-carrier protein]. (2E)-Octadecenoyl-[acp] + NADH + H+ <=> Octadecanoyl-[acyl-carrier protein] + NAD+ (R07765, EC 1.3.1.9). Catalysed by enoyl-[acyl-carrier protein] reductase I: EJO50_09770, fabI.
  Links Stearoyl-CoA and Oleoyl-CoA. Stearoyl-CoA + 2 Ferrocytochrome b5 + Oxygen + 2 H+ <=> Oleoyl-CoA + 2 Ferricytochrome b5 + 2 H2O (R02222, EC 1.14.19.1). Catalysed by stearoyl-CoA desaturase (Delta-9 desaturase): EJO50_16350.

Modules complete in this genome:
  Fatty acid biosynthesis, initiation (M00082)
  Fatty acid biosynthesis, elongation (M00083)
